# DNA replication - Wolbachia endosymbiont of Ostrinia scapulalis
KEGG pathway wek03030
Organism: Wolbachia endosymbiont of Ostrinia scapulalis (Prokaryotes > Bacteria > Alphaproteobacteria > Wolbachia)
Genes are placed on KEGG's reference pathway by orthology. The organism may not use every step.
Class: Genetic Information Processing > Replication and repair

[Genes]
dnaQ (M1L26_000268): DNA polymerase III subunit epsilon [K02342; EC 2.7.7.7]
dnaE (M1L26_000899): DNA polymerase III subunit alpha [K02337; EC 2.7.7.7]
dnaX (M1L26_000105): DNA polymerase III subunit gamma/tau [K02343; EC 2.7.7.7]
M1L26_000495: DNA polymerase III subunit delta' [K02341; EC 2.7.7.7]
holA (M1L26_000540): DNA polymerase III subunit delta [K02340; EC 2.7.7.7]
M1L26_000100: DNA polymerase III subunit beta [K02338; EC 2.7.7.7]
M1L26_000491: replicative DNA helicase [K02314; EC 5.6.2.3]
dnaG (M1L26_000550): DNA primase [K02316; EC 2.7.7.101]
ssb (M1L26_000027): single-stranded DNA-binding protein [K03111]
rnhA (M1L26_000224): ribonuclease HI [K03469; EC 3.1.26.4]
rnhA (M1L26_000644): ribonuclease HI [K03469; EC 3.1.26.4]
M1L26_000135: ribonuclease HII [K03470; EC 3.1.26.4]
ligA (M1L26_000753): NAD-dependent DNA ligase LigA [K01972; EC 6.5.1.2]
